# Atrazine degradation - Enterobacter roggenkampii 35734
KEGG pathway ecls00791
Organism: Enterobacter roggenkampii 35734 (Prokaryotes > Bacteria > Enterobacteria > Enterobacter)
Genes are placed on KEGG's reference pathway by orthology. The organism may not use every step.
Only part of this genome's gene assignments is listed here.
Class: Metabolism > Xenobiotics biodegradation and metabolism

Reactions:
* Urea => CO2. Urea + H2O <=> CO2 + 2 Ammonia (R00131, EC 3.5.1.5). Catalysed by urease subunit alpha: ureC (LI67_020795); urease subunit beta: ureB (LI67_020790); urease subunit gamma: ureA (LI67_020785).
* Urea => HCO3-. Urea + 2 H2O <=> HCO3- + 2 Ammonia (R13420, EC 3.5.1.5). Catalysed by urease subunit alpha: ureC; urease subunit beta: ureB; urease subunit gamma: ureA.
